Butanoate metabolism in an organism or community that the file does not name
Subsystem of CHCC5614 (Chrats-Melkonian/mi_cheese), a genome-scale metabolic model of an organism or community that the file does not name. It holds 6 reactions and 3 genes.
The model file names no subsystems; reactions are grouped by the subsystem or pathway that their identifiers have in BiGG, VMH, KEGG or MetaCyc, so a group may be only a fragment of its pathway.

reaction | equation | compartment | EC | gene rule | PMID
BTDD_RR: R R  butanediol dehydrogenase | Nicotinamide adenine dinucleotide + R R 2 3 Butanediol <-> H+ + Nicotinamide adenine dinucleotide - reduced + R Acetoin | cytosol | 1.1.1.4 | CHCC5614_ID_37_74 | -
ACTD: Acetoin dehydrogenase | Nicotinamide adenine dinucleotide + R Acetoin -> H+ + Nicotinamide adenine dinucleotide - reduced + Diacetyl | cytosol | 1.1.1.303 | CHCC5614_ID_37_73 | -
ACTDa: Acetoin dehydrogenase | Nicotinamide adenine dinucleotide phosphate + R Acetoin -> H+ + Nicotinamide adenine dinucleotide phosphate - reduced + Diacetyl | cytosol | - | CHCC5614_ID_37_73 | -
BUTKr: Butyrate kinase | ATP + Butyrate (n-C4:0) -> ADP + Butanoyl phosphate | cytosol | 2.7.2.7 | - | -
PBUTT: Phosphate butyryltransferase | Butanoyl-CoA + Phosphate <-> Coenzyme A + Butanoyl phosphate | cytosol | 2.3.1.19 | CHCC5614_ID_28_12 | -
HCO3E: HCO3 equilibration reaction | CO2 + H2O <-> H+ + Bicarbonate | cytosol | 4.2.1.1 | none (spontaneous) | -